metaCycRxns (SysBioChalmers/RAVEN), a genome-scale metabolic model of an organism or community that the file does not name: subsystems with one or two reactions (part 1 of 6)

astaxanthin dirhamnoside biosynthesis
- 2 GDP-D-rhamnose + (3S,3'S)-astaxanthin => astaxanthin dirhamnoside + 2 GDP + 2 H+. RXN-16244, no gene assigned. PMID 25193422.

taxiphyllin bioactivation
- Taxiphyllin + H2O => p-Hydroxybenzaldehyde + D-Glucose + HCN. RXN-13600, no gene assigned.

pinitol biosynthesis I
- L-Inositol + S-Adenosyl-L-methionine => 4-O-Methyl-myo-inositol + S-Adenosyl-homocysteine + H+. S-Adenosyl-L-methionine:myo-inositol 4-O-methyltransferase (EC 2.1.1.129), no gene assigned.
- 4-O-Methyl-myo-inositol => D-Pinitol. RXN-12208, no gene assigned. PMID 1600940, 4389340.

2-O-alpha-mannosyl-D-glycerate degradation
- 2(alpha-D-Mannosyl-6-phosphate)-D-glycerate + H2O => D-mannose-6-phosphate + Glycerate. 2-O-alpha-mannosyl-6-phosphate-D-glycerate hydrolase, no gene assigned.
- ATP + Glycerate => 2-Phospho-D-glycerate + ADP + H+. glycerate kinase (EC 2.7.1.165), no gene assigned.

iota-carrageenan degradation
- iota-Carrageenan + n WATER => n CPD-13447 + n CPD-13448. iota-carrageenan 4-beta-D-glycanohydrolase (configuration-inverting) (EC 3.2.1.157), no gene assigned.

dimethyl sulfide degradation III (oxidation)
- Methyl sulfide + 2 Oxidized-cytochromes-c2 + H2O => DMSO + 2 H+ + 2 Reduced-cytochromes-c2. Ddh (gene name) (EC 1.8.2.4), no gene assigned.

3,4-dihydroxymandelonitrile beta-D-glucose biosynthesis
- UDP-glucose + (R)-3,4-dihydroxymandelonitrile => (R)-3,4-dihydroxymandelonitrile beta-D-glucoside + H+ + UDP. 3,4-dihydroxymandelonitrile glucosyltransferase (EC 2.4.1.178), no gene assigned. PMID 6230992.

rhizobitoxine biosynthesis
- O-Acetyl-L-homoserine + 2-amino-1,3-propanediol => Acetate + (2S)-2-amino-4-[(2R)-2-amino-3-hydroxypropoxy]butanoate + H+. RXN-18801, no gene assigned. PMID 11679318.
- (2S)-2-amino-4-[(2R)-2-amino-3-hydroxypropoxy]butanoate + O2 + 2 H+ + 2 Reduced-ferredoxins => (2S,3E)-2-amino-4-[(2R)-2-amino-3-hydroxypropoxy]but-3-enoate + 2 Oxidized-ferredoxins + 2 H2O. RXN-18802 (EC 1.14.19.61), no gene assigned.

methanol oxidation to formaldehyde III
- an oxidized electron carrier + Methanol => A(H2) + Formaldehyde. NDMA-dependent methanol dehydrogenase (EC 1.1.99.37), no gene assigned.

dimethyl sulfone degradation
- Dimethyl sulfone + NADH + H+ => DMSO + NAD + H2O. dimethylsulfone reductase (EC 1.8.1.17), no gene assigned. PMID 10896224, 11807567.

ribitol degradation
- NAD + Ribitol <=> D-Ribulose + NADH + H+. Ribitol:NAD+ 2-oxidoreductase (EC 1.1.1.56), no gene assigned.
- ATP + D-Ribulose <=> ADP + H+ + D-Ribulose5-phosphate. ATP:D-ribulose 5-phosphotransferase (EC 2.7.1.47), no gene assigned.

dimethylsulfoniopropanoate degradation II (cleavage)
- ACYL-COA + DMSP => DMSP-CoA + Carboxylates. Dimethylsulfoniopropioyl-CoA synthase, no gene assigned.
- DMSP-CoA + 2 H2O => Hydracrylic acid + CoA + Methyl sulfide + 2 H+. RXN-9761, no gene assigned.

gentisate 5-O-beta-D-xylopyranoside biosynthesis
- Gentisate + UDP-xylose => gentisate 5-O-beta-D-xylopyranoside + H+ + UDP. gentisate 5-O-xylosyltransferase, no gene assigned. PMID 20729481.

bornyl diphosphate biosynthesis
- Geranyldiphosphate => (+)-Bornyl-diphosphate. (+)-Bornyl-diphosphate lyase (decyclizing) (EC 5.5.1.8), no gene assigned.

labdenediol and sclareol biosynthesis
- (13E)-8alpha-Hydroxylabd-13-en-15-yl diphosphate + H2O => (13E)-labdene-8alpha,15-diol + PPi. labdenediol synthase, no gene assigned.
- (13E)-8alpha-Hydroxylabd-13-en-15-yl diphosphate + H2O => Sclareol + PPi. geranylgeranyl-diphosphate diphosphohydrolase (sclareol-forming) (EC 4.2.3.141), no gene assigned. PMID 22834731.

aminopropanol phosphate biosynthesis I
- ATP + L-Threonine => ADP + L-Threonine phosphate + H+. rxn04386 (EC 2.7.1.177), no gene assigned.
- L-Threonine phosphate + H+ => CO2 + (R)-1-Aminopropan-2-yl phosphate. L-threonine-O-3-phosphate carboxy-lyase (EC 4.1.1.81), no gene assigned.

(S,S)-butanediol degradation
- (S,S)-2,3-Butanediol + NAD <=> ACTN + NADH + H+. (S,S)-Butane-2,3-diol:NAD+ oxidoreductase (EC 1.1.1.76), no gene assigned.

(S,S)-butanediol biosynthesis
- (S,S)-2,3-Butanediol + NAD <=> ACTN + NADH + H+. (S,S)-Butane-2,3-diol:NAD+ oxidoreductase (EC 1.1.1.76), no gene assigned.

epoxysqualene biosynthesis
- 2 Farnesyldiphosphate + NADH-P-OR-NOP + H+ => NAD(P)+ + 2 PPi + Supraene. Squalene synthase (EC 2.5.1.21), no gene assigned.
- O2 + Red-NADPH-Hemoprotein-Reductases + Supraene => Squalene 2,3-oxide + Flavin + H2O. Squalene,hydrogen-donor:oxygen oxidoreductase (2,3-epoxidizing) (EC 1.14.14.17), no gene assigned.

gentisate degradation II
- Gentisate + O2 => Maleylpyruvate + H+. Gentisate:oxygen 1,2-oxidoreductase (decyclizing) (EC 1.13.11.4), no gene assigned.
- Maleylpyruvate + H2O => Maleate + H+ + Pyruvate. maleylpyruvate hydrolase (EC 3.7.1.23), no gene assigned. PMID 7400101, 5704827, 6995451.

raspberry ketone biosynthesis
- Malonyl-CoA + 4-Coumaroyl-CoA + H+ + H2O => 2 CO2 + 2 CoA + p-Hydroxybenzalacetone. 4-coumaroyl-CoA:malonyl-CoA 4-coumaryltransferase (4-hydroxybenzalacetone-forming) (EC 2.3.1.212), no gene assigned. PMID 11389739, 20080733.
- p-Hydroxybenzalacetone + NADPH + H+ => 4-hydroxyphenylbutan-2-one + NADP. RXN-8459, no gene assigned.

benzenesulfonate degradation
- BS + NADH + O2 => Catechol + NAD + Sulfite. BSDOSALCAL-RXN, no gene assigned.

nitric oxide biosynthesis III (bacteria)
- 2 L-Arginine + 2 O2 + 2 Reduced-flavodoxins => 2 (2S)-2-ammonio-5-{[(hydroxyamino)(iminio)methyl]amino}pentanoate + 2 Oxidized-flavodoxins + 2 H2O. RXN-13566, no gene assigned.
- 2 (2S)-2-ammonio-5-{[(hydroxyamino)(iminio)methyl]amino}pentanoate + 2 O2 + Reduced-flavodoxins => 2 Citrulline + 2 NO + Oxidized-flavodoxins + 2 H+ + 2 H2O. RXN-13567, no gene assigned.

xyloglucan degradation III (cellobiohydrolase)
- XXXG xyloglucan oligosaccharide + H2O => alpha-D-xylosyl-(1->6)-beta-D-glucosyl- (1->4)-beta-D-glucose + alpha-D-xylosyl-(1->6)-beta-D-glucosyl- (1->4)-beta-D-glucosyl-(6->1)-alpha-D-xylose. oligoxyloglucan reducing-end cellobiohydrolase (EC 3.2.1.150), no gene assigned.

nitric oxide biosynthesis I (plants)
- 2 L-Arginine + 2 NADPH + 2 O2 + 2 H+ => 2 (2S)-2-ammonio-5-{[(hydroxyamino)(iminio)methyl]amino}pentanoate + 2 NADP + 2 H2O. RXN-13564, no gene assigned.
- 2 (2S)-2-ammonio-5-{[(hydroxyamino)(iminio)methyl]amino}pentanoate + NADPH + 2 O2 => 2 Citrulline + NADP + 2 NO + H+ + 2 H2O. RXN-13565, no gene assigned.

N-acetylglucosamine degradation II
- ATP + N-Acetyl-D-glucosamine => ADP + N-Acetyl-D-glucosamine 6-phosphate + H+. D-Mannitol:NAD+ 2-oxidoreductase (EC 2.7.1.59), no gene assigned.

spermine biosynthesis
- H+ + S-Adenosyl-L-methionine => CO2 + S-Adenosylmethioninamine. S-Adenosyl-L-methionine carboxy-lyase (EC 4.1.1.50), no gene assigned.
- S-Adenosylmethioninamine + Spermidine => 5-Methylthioadenosine + H+ + Spermine. S-Adenosylmethioninamine:putrescine 3-aminopropyltransferase (EC 2.5.1.22), no gene assigned.

superpathway of polyamine biosynthesis II
- S-Adenosylmethioninamine + Spermidine => 5-Methylthioadenosine + H+ + Spermine. S-Adenosylmethioninamine:putrescine 3-aminopropyltransferase (EC 2.5.1.22), no gene assigned.

dimethyl sulfide degradation I
- Methyl sulfide + NADH + O2 + H+ => MTTL + Formaldehyde + NAD + H2O. dimethyl sulfide,NADH:oxygen oxidoreductase (EC 1.14.13.131), no gene assigned. PMID 21216999.
- MTTL + O2 + H2O => Formaldehyde + H2S + H2O2. Methanethiol:oxygen oxidoreductase (EC 1.8.3.4), no gene assigned.

spermidine biosynthesis I
- H+ + S-Adenosyl-L-methionine => CO2 + S-Adenosylmethioninamine. S-Adenosyl-L-methionine carboxy-lyase (EC 4.1.1.50), no gene assigned.
- Putrescine + S-Adenosylmethioninamine <=> 5-Methylthioadenosine + H+ + Spermidine. S-Adenosylmethioninamine:putrescine 3-aminopropyltransferase (EC 2.5.1.16), no gene assigned.

GDP-D-perosamine biosynthesis
- GDP-mannose => GDP-4-dehydro-D-rhamnose + H2O. GDPmannose 4,6-hydro-lyase (EC 4.2.1.47), no gene assigned.
- 2-Oxoglutarate + 4-amino-4,6-dideoxy-D-mannose <=> GDP-4-dehydro-D-rhamnose + L-Glutamate. RXN-8953 (EC 2.6.1.102), no gene assigned.

GDP-D-rhamnose biosynthesis
- GDP-mannose => GDP-4-dehydro-D-rhamnose + H2O. GDPmannose 4,6-hydro-lyase (EC 4.2.1.47), no gene assigned.
- GDP-4-dehydro-D-rhamnose + NADH-P-OR-NOP + H+ => GDP-D-rhamnose + NAD(P)+. GDP-6-deoxy-D-mannose:NAD+ 4-oxidoreductase (EC 1.1.1.281, 1.1.1.187), no gene assigned.

GDP-6-deoxy-D-talose biosynthesis
- GDP-mannose => GDP-4-dehydro-D-rhamnose + H2O. GDPmannose 4,6-hydro-lyase (EC 4.2.1.47), no gene assigned.
- GDP-4-dehydro-D-rhamnose + NADH-P-OR-NOP + H+ => GDP-6-deoxy-D-talose + NAD(P)+. GDP-6-deoxy-D-talose:NAD+ 4-oxidoreductase (EC 1.1.1.187, 1.1.1.135), no gene assigned.

dehydroscoulerine biosynthesis
- O2 + (+)-Reticuline => H2O2 + H+ + (S)-Scoulerine. (S)-Reticuline:oxygen oxidoreductase (methylene-bridge-forming) (EC 1.21.3.3), no gene assigned.
- 2 O2 + H+ + (S)-Scoulerine => dehydroscoulerine + 2 H2O2. reticuline oxidase, no gene assigned.

dimethyl sulfoxide degradation
- DMSO + NADH-P-OR-NOP + H+ => Methyl sulfide + NAD(P)+ + H2O. RXN-9739, no gene assigned.

UDP-N-acetyl-alpha-D-fucosamine biosynthesis
- UDP-N-acetylglucosamine => UDP-2-acetamido-2,6-dideoxy-alpha-D-xylo-4-hexulose + H2O. UDP-N-acetyl-alpha-D-glucosamine hydro-lyase (EC 4.2.1.135), no gene assigned. PMID 6286454, 16286454, 21506607.
- UDP-2-acetamido-2,6-dideoxy-alpha-D-xylo-4-hexulose + NADH-P-OR-NOP + H+ => UDP-D-FucNAc + NAD(P)+. RXN-14769, no gene assigned. PMID 10627048.

methylthiopropanonate degradation II (demethylation)
- 3-Methylthiopropionate + H4PteGlun => 5-METHYL-THF-GLU-N + 3-mercaptopropanoate. 3-S-methylmercaptopropionate S-demethylase, no gene assigned.

UDP-N-acetyl-alpha-D-quinovosamine biosynthesis
- UDP-N-acetylglucosamine => UDP-2-acetamido-2,6-dideoxy-alpha-D-xylo-4-hexulose + H2O. UDP-N-acetyl-alpha-D-glucosamine hydro-lyase (EC 4.2.1.135), no gene assigned. PMID 6286454, 16286454, 21506607.
- UDP-2-acetamido-2,6-dideoxy-alpha-D-xylo-4-hexulose + NADH-P-OR-NOP + H+ => UDP-6-deoxy-N- acetyl-alpha-D-glucosamine + NAD(P)+. RXN-14767, no gene assigned. PMID 10627048.

dimethylsulfoniopropanoate degradation III (demethylation)
- DMSP + H4PteGlun => 5-METHYL-THF-GLU-N + 3-Methylthiopropionate + H+. S,S-dimethyl-beta-propiothetin:tetrahydrofolate S-methyltransferase (EC 2.1.1.269), no gene assigned. PMID 17068264, 22162093.

ethanedisulfonate degradation
- EDS + NADH + O2 => NAD + Sulfite + Sulfoacetaldehyde + H2O. RXN-9734, no gene assigned.

alkylnitronates degradation
- Ethylnitronate + O2 => Acetaldehyde + Nitrite + Unspecified-Degradation-Products. ethylnitronate:oxygen 2-oxidoreductase (nitrite-forming) (EC 1.13.12.16), no gene assigned.
- 3 NADH-P-OR-NOP + Nitrite + 5 H+ => NH3 + 3 NAD(P)+ + 2 H2O. ammonium-hydroxide:NADP+ oxidoreductase (EC 1.7.1.4), no gene assigned. PMID 4154942, 126995, 150863, 6457037, 8096840, 8798648, 4401695, 4382427.

2-nitrophenol degradation
- 2-Nitrophenol + 2 NADPH + O2 + 2 H+ => Catechol + 2 NADP + Nitrite + H2O. 2-nitrophenol,NADPH:oxygen 2-oxidoreductase (2-hydroxylating, (EC 1.14.13.31), no gene assigned.

phenylethyl acetate biosynthesis
- Acetyl-CoA + 2-phenylethanol => CoA + Phenethyl acetate. phenylethanol acetyltransferase (EC 2.3.1.224), no gene assigned. PMID 16525891.

alpha-amyrin biosynthesis
- Squalene 2,3-oxide => alpha-Amyrin. rxn04332 (EC 5.4.99.40), no gene assigned. PMID 10848960.

phenylethanol glycoconjugate biosynthesis
- 2-phenylethyl beta-D-glucopyranoside + H2O => 2-phenylethanol + D-Glucose. RXN-13541, no gene assigned. PMID 18175907.
- UDP-glucose + 2-phenylethanol => 2-phenylethyl beta-D-glucopyranoside + H+ + UDP. phenylethanol glucosyltransferase, no gene assigned. PMID 12092844.

D-sorbitol degradation II
- D-mannitol-1-phosphate + NAD <=> 6-O-phosphonato-D-fructose + NADH + H+. D-glucitol-6-phosphate dehydrogenase (EC 1.1.1.140), no gene assigned.

L-sorbose degradation
- L-Sorbose 1P + NADH-P-OR-NOP + H+ <=> D-mannitol-1-phosphate + NAD(P)+. rxn02313, no gene assigned.
- D-mannitol-1-phosphate + NAD <=> 6-O-phosphonato-D-fructose + NADH + H+. D-glucitol-6-phosphate dehydrogenase (EC 1.1.1.140), no gene assigned.

myo-inositol biosynthesis
- D-glucose-6-phosphate => Inositol 3-phosphate. 1D-myo-inositol-3-phosphate lyase (isomerizing) (EC 5.5.1.4), no gene assigned.
- Inositol 3-phosphate + H2O => L-Inositol + Phosphate. 1D-myo-Inositol 3-phosphate phosphahydrolase (EC 3.1.3.25), no gene assigned.

tetrahydrofolate salvage from 5,10-methenyltetrahydrofolate
- 5-10-METHENYL-THF-GLU-N + H2O <=> FORMYL-THF-GLU-N + H+. 5,10-Methenyltetrahydrofolate 5-hydrolase(decyclizing) (EC 3.5.4.9), no gene assigned.
- GAR + FORMYL-THF-GLU-N <=> N-Formyl-GAR + H+ + H4PteGlun. 10-Formyltetrahydrofolate:5'-phosphoribosylglycinamide (EC 2.1.2.2), no gene assigned.

acetoin degradation
- ACTN + CoA + NAD => Acetaldehyde + Acetyl-CoA + NADH + H+. Acetoin dehydrogenase (EC 2.3.1.190), no gene assigned.

3,5,6-trichloro-2-pyridinol degradation
- 2,3,5-trichloro-6-hydroxypyridine + FADH2 + O2 + H2O => 3 Cl- + 3,6-dihydroxypyridine-2,5-dione + FAD + 4 H+. RXN-15569, no gene assigned. PMID 22949829, 24056464.
- 3,6-dihydroxypyridine-2,5-dione + H2O => 5-amino-2,4,5-trioxopentanoate + H+. RXN-15576, no gene assigned. PMID 24056464.

superpathway of ergotamine biosynthesis
- Agroclavine + NADPH + O2 + H+ => Elymoclavine + NADP + H2O. argoclavine monooxygenase, no gene assigned. PMID 10071219.

lactose degradation III
- LACT + H2O => beta D-Galactose + D-Glucose. Lactase (EC 3.2.1.108), no gene assigned.

2-hydroxyparaconate and itatartarate biosynthesis
- Itaconate + O2 + H+ + Red-NADPH-Hemoprotein-Reductases => 2-hydroxyparaconate + Flavin + H2O. RXN-19903, no gene assigned.
- 2-hydroxyparaconate + O2 => itatartarate + 2 H+. RXN-19904, no gene assigned.

nitrilotriacetate degradation
- Triglycollamic acid + FMNH2 + O2 => 2,2'-ammoniodiacetate + FMN + Glyoxalate + H2O. nitrilotriacetate monooxygenase (EC 1.14.14.10), no gene assigned. PMID 1735711, 8892809, 9023192.
- an oxidized electron carrier + 2,2'-ammoniodiacetate + H2O => A(H2) + Glycine + Glyoxalate. RXN-9710, no gene assigned.

shikimate degradation I
- Quinones + Shikimate => 3-Dehydroshikimate + Reduced-Quinones. SHIKIMATE-PQQ-RXN (EC 1.1.5.8), no gene assigned.
- 3-Dehydroshikimate => Protocatechuate + H2O. 3-Dehydroshikimate hydro-lyase (EC 4.2.1.118), no gene assigned.

kojibiose degradation
- 2-alpha-D-Glucosyl-D-glucose + Phosphate <=> beta-D-Glucose 1-phosphate + D-Glucose. 2-alpha-D-glucosyl-D-glucose:phosphate beta-D-glucosyltransferase (EC 2.4.1.230), no gene assigned.
- beta-D-Glucose 1-phosphate <=> beta-D-Glucose 6-phosphate. beta-D-Glucose 1-phosphate 1,6-phosphomutase (EC 5.4.2.6), no gene assigned.

trehalose degradation III
- Phosphate + Trehalose 6-phosphate <=> beta-D-Glucose 1-phosphate + beta-D-Glucose 6-phosphate. alpha,alpha-trehalose 6-phosphate:phosphate beta-D-glucosyltransferase (EC 2.4.1.216), no gene assigned.
- beta-D-Glucose 1-phosphate <=> beta-D-Glucose 6-phosphate. beta-D-Glucose 1-phosphate 1,6-phosphomutase (EC 5.4.2.6), no gene assigned.

maltose degradation
- Maltose + Phosphate <=> beta-D-Glucose 1-phosphate + D-Glucose. Maltose:orthophosphate 1-beta-D-glucosyltransferase (EC 2.4.1.8), no gene assigned.
- beta-D-Glucose 1-phosphate <=> beta-D-Glucose 6-phosphate. beta-D-Glucose 1-phosphate 1,6-phosphomutase (EC 5.4.2.6), no gene assigned.

vernolate biosynthesis I
- 2 FERROCYTOCHROME-B5 + (9Z,12Z)-octadeca-9,12-dienoyl-containing glycerolipid + O2 + 2 H+ => 2 Cytochromes-B-Oxidized + Glycerolipid-vernolate + H2O. rxn04862, no gene assigned.

2-chlorobenzoate degradation
- 2-Chlorobenzoate + NADH + O2 + H+ => CO2 + Catechol + Cl- + NAD. 2-Chlorobenzoate,NADH:oxygen oxidoreductase (1,2-hydroxylating, (EC 1.14.12.13), no gene assigned. PMID 2610934.

UDP-alpha-D-galactofuranose biosynthesis
- UDP-D-galactopyranose <=> UDP-D-galacto-1,4-furanose. UDP-D-galactopyranose furanomutase (EC 5.4.99.9), no gene assigned.

superpathway of UDP-glucose-derived O-antigen building blocks biosynthesis
- UDP-glucose <=> UDP-D-galactopyranose. UDPglucose 4-epimerase (EC 5.1.3.2), no gene assigned.
- UDP-D-galactopyranose <=> UDP-D-galacto-1,4-furanose. UDP-D-galactopyranose furanomutase (EC 5.4.99.9), no gene assigned.

O-antigen building blocks biosynthesis (E. coli)
- UDP-D-galactopyranose <=> UDP-D-galacto-1,4-furanose. UDP-D-galactopyranose furanomutase (EC 5.4.99.9), no gene assigned.

alpha-eleostearate biosynthesis
- 2 FERROCYTOCHROME-B5 + (9Z,12Z)-octadeca-9,12-dienoyl-containing glycerolipid + O2 + 2 H+ => a (9Z,11E,13E)-octadecatrienoyl-containing glycerolipid + 2 Cytochromes-B-Oxidized + 2 H2O. RXN-8413 (EC 1.14.19.33), no gene assigned.

punicate biosynthesis
- 2 FERROCYTOCHROME-B5 + (9Z,12Z)-octadeca-9,12-dienoyl-containing glycerolipid + O2 + 2 H+ => 2 Cytochromes-B-Oxidized + Punicoyl-Lipid + 2 H2O. RXN-8412 (EC 1.14.19.16), no gene assigned.

L-cysteine biosynthesis I
- Acetyl-CoA + L-Serine => O-Acetyl-L-serine + CoA. serine O-acetyltransferase (EC 2.3.1.30), no gene assigned.
- O-Acetyl-L-serine + H2S <=> Acetate + L-Cysteine + H+. O3-Acetyl-L-serine acetate-lyase (adding hydrogen sulfide) (EC 2.5.1.47), no gene assigned.

calendate biosynthesis
- A(H2) + (9Z,12Z)-octadeca-9,12-dienoyl-containing glycerolipid + O2 => an oxidized electron carrier + Calendoyl-Lipid + 2 H2O. RXN-8411 (EC 1.14.19.14), no gene assigned.

heme degradation II
- 3 O2 + Heme + 8 H+ + 6 Reduced-ferredoxins => Biliverdin + CO + Fe2+ + 6 Oxidized-ferredoxins + 3 H2O. RXN-17523 (EC 1.14.15.20), no gene assigned.

baruol biosynthesis
- Squalene 2,3-oxide => (2S,4aS,4bR,6aS,8R,10aR,10bS)-1,1,4b,6a,8,10a-hexamethyl-8-(4-methylpent-3-en-1-yl)-1,2,3,4,4a,4b,5,6,6a,7,8,9,10,10a,10b,11-hexadecahydrochrysen-2-ol. (3S)-2,3-epoxy-2,3-dihydrosqualene mutase (cyclizing, baruol-forming) (EC 5.4.99.57), no gene assigned.

heme degradation IV
- an oxidized electron carrier + H2O2 + 2 O2 + Heme + 2 H+ => 2 CO + hematinate + tripyrrole + A(H2) + fe3. RXN-17522, no gene assigned.

(3E)-4,8-dimethylnona-1,3,7-triene biosynthesis II
- Squalene 2,3-oxide + H2O => (13R)-malabarica-17,21-diene-3beta,14-diol. (3S)-2,3-epoxy-2,3-dihydrosqualene hydro-lyase (arabidiol forming) (EC 4.2.1.124), no gene assigned.
- (13R)-malabarica-17,21-diene-3beta,14-diol + O2 + Red-NADPH-Hemoprotein-Reductases => 14-apo-arabidiol + (3E)-4,8-dimethyl-1,3,7-nonatriene + Flavin + 2 H2O. RXN-19692, no gene assigned.

10,13-epoxy-11-methyl-octadecadienoate biosynthesis
- S-Adenosyl-L-methionine + Vaccenoyl-Lipid => S-Adenosyl-homocysteine + E-11-methyl-12-octadec-12-enoate-lipid + H+. RXN-16880, no gene assigned. PMID 25092314.
- an oxidized electron carrier + E-11-methyl-12-octadec-12-enoate-lipid + O2 => A(H2) + H2O + a [glycerolipid]-10,13-epoxy-11-methyl-octadecadienoate. RXN-16881, no gene assigned.

fructose degradation
- ATP + D-fructose-1-phosphate => ADP + 1,6-di-O-phosphonato-beta-D-fructofuranose + H+. ATP:D-fructose-1-phosphate 6-phosphotransferase (EC 2.7.1.56), no gene assigned.

steviol biosynthesis
- Kaurenic acid + NADPH + O2 + H+ => (14alpha)-13-hydroxykaur-16-en-18-oic-acid + NADP + H2O. RXN-13510, no gene assigned. PMID 8806729.

phenylmercury acetate degradation
- Phenylmercury acetate + H+ => Acetate + Benzene + Hg2+. (Aceto)phenylmercury lyase (EC 4.99.1.2), no gene assigned.
- Hg2+ + NADPH => Hg + NADP + H+. Hg:NADP+ oxidoreductase (EC 1.16.1.1), no gene assigned.

chrysophanol biosynthesis
- Emodin + NADPH + 2 H+ => Chrysophanol + NADP + H2O. RXN-8404, no gene assigned.

lotaustralin degradation
- Lotaustralin + H2O => (2R)-2-Hydroxy-2-methylbutanenitrile + D-Glucose. RXN-9674 (EC 3.2.1.21), no gene assigned.
- (2R)-2-Hydroxy-2-methylbutanenitrile => HCN + MEK. (2R)-2-Hydroxy-2-methylbutanenitrile butan-2-one-lyase (cyanide forming) (EC 4.1.2.46), no gene assigned.

gamma-linolenate biosynthesis II (animals)
- ATP + CoA + Linoleate => AMP + Linoleoyl-CoA + PPi. RXN-9673 (EC 6.2.1.3), no gene assigned.
- Linoleoyl-CoA + 2 FERROCYTOCHROME-B5 + O2 + 2 H+ => 2 Cytochromes-B-Oxidized + gamma-Linolenoyl-CoA + 2 H2O. Fatty acid 6-desaturase (EC 1.14.19.3), no gene assigned.

glycerol degradation III
- 1,3-Propanediol + NAD <=> 3-Hydroxypropanal + NADH + H+. propane-1,3-diol:NAD+ 1-oxidoreductase (EC 1.1.1.202), no gene assigned.
- Glycerol => 3-Hydroxypropanal + H2O. Glycerol hydro-lyase (EC 4.2.1.30), no gene assigned.

1,3-beta-D-glucan biosynthesis
- UDP-glucose => UDP. 13-BETA-GLUCAN-SYNTHASE-RXN (EC 2.4.1.34), no gene assigned.

alpha-linolenate biosynthesis I (plants and red algae)
- (9Z,12Z)-octadeca-9,12-dienoyl-containing glycerolipid + O2 + 2 H+ + 2 Reduced-ferredoxins => (9Z,12Z,15Z)-octadecatrienoyl-containing glycerolipid + 2 Oxidized-ferredoxins + 2 H2O. RXN-9667 (EC 1.14.19.35), no gene assigned.
- 2 FERROCYTOCHROME-B5 + (9Z,12Z)-octadeca-9,12-dienoyl-containing glycerolipid + O2 + 2 H+ => (9Z,12Z,15Z)-octadecatrienoyl-containing glycerolipid + 2 Cytochromes-B-Oxidized + 2 H2O. RXN-16046 (EC 1.14.19.25), no gene assigned.

oleate biosynthesis II (animals and fungi)
- 2 FERROCYTOCHROME-B5 + O2 + 2 H+ + strcoa => 2 Cytochromes-B-Oxidized + cis-octadec-9-enoyl-coa + 2 H2O. Acyl-CoA desaturase (EC 1.14.19.1), no gene assigned.
- cis-octadec-9-enoyl-coa + H2O => CoA + Oleate + H+. acyl-coa thiolase (c18:1(c9)) (EC 3.1.2.2), no gene assigned.

marneral biosynthesis
- Squalene 2,3-oxide => (+)-marneral. (3S)-2,3-epoxy-2,3-dihydrosqualene mutase (cyclizing, marneral-forming) (EC 5.4.99.53), no gene assigned.
- (+)-marneral + O2 + Red-NADPH-Hemoprotein-Reductases => 23-hydroxymarneral + Flavin + H2O. RXN-19693, no gene assigned.

lupinate biosynthesis
- O-Acetyl-L-serine + Zeatin => Acetate + Lupinate + H+. O-Acetyl-L-serine acetate-lyase (adding N6-substituted adenine) (EC 2.5.1.50), no gene assigned.

linoleate biosynthesis II (animals)
- ATP + CoA + Oleate => AMP + cis-octadec-9-enoyl-coa + PPi. acyl coa transferase (c18:1(c9)) (EC 6.2.1.3), no gene assigned.
- 2 FERROCYTOCHROME-B5 + cis-octadec-9-enoyl-coa + O2 + 2 H+ => Linoleoyl-CoA + 2 Cytochromes-B-Oxidized + 2 H2O. acyl-CoA,hydrogen donor:oxygen delta12-oxidoreductase (EC 1.14.19.6), no gene assigned.

S-methyl-L-methionine cycle
- S-Methyl-L-methionine + Homocysteine => 2 L-Methionine + H+. Homocysteine Methyltransferase (EC 2.1.1.10), no gene assigned.
- L-Methionine + S-Adenosyl-L-methionine => S-Adenosyl-homocysteine + S-Methyl-L-methionine. S-Adenosyl-L-methionine:L-methionine S-methyltransferase (EC 2.1.1.12), no gene assigned.

periplasmic disulfide bond reduction
- Red-Thioredoxin + CycZ => Ox-Thioredoxin + a [reduced DsbD protein]. RXN-20161, no gene assigned.
- Protein-Disulfides + a [reduced DsbD protein] => Protein-Dithiols + CycZ. RXN-20057, no gene assigned.

sulfur reduction II (via polysulfide)
- H2S + n Elemental-Sulfur => H+ + Polysulfides. RXN-8380, no gene assigned.
- H2 => H2S. (donor):sulfur oxidoreductase (EC 1.12.98.4), no gene assigned.

beta-dihydromenaquinone-9 biosynthesis
- MK-9 + A(H2) => an oxidized electron carrier + 2-methyl-3-[(2E,10E,14E,18E,22E,26E,30E,33E)-3,7,11,15,19,23,27,31,35-nonamethylhexatriaconta-2,10,14,18,22,26,30,33-octaen-1-yl]naphthalene-1,4-dione. RXN-16868 (EC 1.3.99.38), no gene assigned.
- an oxidized electron carrier + 2-methyl-3-[(2E,6E,10E,14E,18E,22E,26E,30E)-3,7,11,15,19,23,27,31,35-nonamethylhexatriaconta-2,6,10,14,18,22,26,30,34-nonaen-1-yl]naphthalene-1,4-diol => MK-9 + A(H2). RXN-11158, no gene assigned.

chrysin biosynthesis
- 2-Oxoglutarate + Pinocembrin + O2 => CO2 + Chrysin + Succinate + H2O. flavanone,2-oxoglutarate:oxygen oxidoreductase (dehydrating) (EC 1.14.20.5), no gene assigned. PMID 16332809, 16133333.

chlorate reduction
- Chlorate + A(H2) => an oxidized electron carrier + Chlorite + H+ + H2O. chlorate reductase (EC 1.97.1.1), no gene assigned.
- Cl- + O2 <=> Chlorite. chloride:oxygen oxidoreductase (EC 1.13.11.49), no gene assigned.

(5Z)-icosenoate biosynthesis
- Icosanoyl-CoA + 2 FERROCYTOCHROME-B5 + O2 + 2 H+ => (5Z)-eicosenoyl-CoA + 2 Cytochromes-B-Oxidized + 2 H2O. RXN-8372 (EC 1.14.19.10), no gene assigned.

D-galactose degradation II
- Galactose + NAD => D-Galactono-1,4-lactone + NADH + H+. D-Galactose:NAD+ 1-oxidoreductase (EC 1.1.1.48), no gene assigned.
- D-Galactono-1,4-lactone + H2O => D-Galactonate + H+. D-galactono-1,4-lactonase (EC 3.1.1.25), no gene assigned.

sedoheptulose bisphosphate bypass
- Glycerone-phosphate + D-Erythrose4-phosphate <=> Sedoheptulose 1,7-bisphosphate. Sedoheptulose 1,7-bisphosphate D-glyceraldehyde-3-phosphate-lyase, no gene assigned.
- ATP + Sedoheptulose7-phosphate => ADP + Sedoheptulose 1,7-bisphosphate + H+. ATP:Sedoheptulose 7-phosphate 1-phosphotransferase, no gene assigned.

benzoate degradation I (aerobic)
- Benzoate + NADH + O2 + H+ => cis-1,2-dihydroxybenzoate + NAD. benzoate 1,2-dioxygenase (EC 1.14.12.10), no gene assigned.
- cis-1,2-dihydroxybenzoate + NAD => CO2 + Catechol + NADH. cis-1,2-dihydroxycyclohexa-3,5-diene-1-carboxylate:NAD+ (EC 1.3.1.25), no gene assigned.

solasodine glycosylation
- Solasodine + UDP-D-galactopyranose => solasodine 3-O-beta-D-galactoside + H+ + UDP. RXN18C3-13, no gene assigned. PMID 22180624.
- UDP-glucose + Solasodine => beta-D-glucopyranoside, (3beta,22alpha,25R)-spirosol-5-en-3-yl + H+ + UDP. UDP-glucose:sterol 3-O-beta-D-glucosyltransferase (EC 2.4.1.173), no gene assigned. PMID 17324374.

anaerobic aromatic compound degradation (Thauera aromatica)
- ATP + Benzoate + CoA => AMP + Benzoyl-CoA + PPi. Benzoate:CoA ligase (AMP-forming) (EC 6.2.1.25), no gene assigned.

benzoate degradation II (aerobic and anaerobic)
- ATP + Benzoate + CoA => AMP + Benzoyl-CoA + PPi. Benzoate:CoA ligase (AMP-forming) (EC 6.2.1.25), no gene assigned.

3-amino-3-phenylpropanoyl-CoA biosynthesis
- L-Phenylalanine => (3R)-3-azaniumyl-3-phenylpropanoate. L-phenylalanine 2,3-aminomutase [(R)-3-amino-3-phenylpropanoate forming] (EC 5.4.3.10), no gene assigned. PMID 21361343.
- ATP + CoA + (3R)-3-azaniumyl-3-phenylpropanoate => AMP + (3R)-3-amino-3-phenylpropanoyl-CoA + PPi. phenylalanine CoA ligase, no gene assigned.

heme degradation VI
- 5 A(H2) + 4 O2 + Heme + 2 H+ => 5 an oxidized electron carrier + 10-oxo-beta-bilirubin + Fe2+ + Formaldehyde + 4 H2O. RXN-14697 (EC 1.14.99.48), no gene assigned.
- 5 A(H2) + 4 O2 + Heme + 2 H+ => 5 an oxidized electron carrier + 10-oxo-delta-bilirubin + Fe2+ + Formaldehyde + 4 H2O. RXN-14696 (EC 1.14.99.48), no gene assigned.

tetrathionate reductiuon II (to trithionate)
- Tetrathionate => Trithionate + S. RXN-8362, no gene assigned.

benzene degradation
- Benzene + NADH + O2 + H+ => cis-Benzeneglycol + NAD. benzene,NADH:oxygene 1,2-oxidoreductase (EC 1.14.12.3), no gene assigned.
- cis-Benzeneglycol + NAD => Catechol + NADH + H+. cis-1,2-dihydrobenzene-1,2-diol:NAD+ oxidoreductase (EC 1.3.1.19), no gene assigned.

mycothiol oxidation
- Mycothione + NADH-P-OR-NOP + H+ => 2 Mycothiol + NAD(P)+. mycothiol:NAD+ oxidoreductase (EC 1.8.1.15), no gene assigned.
- 2 Mycothiol + H2O2 => Mycothione + 2 H2O. RXN1G-6, no gene assigned.

thiocyanate degradation I
- Thiocyanate + H2O => Cyanate + H2S. R521-RXN, no gene assigned.

phosphonoacetate degradation
- Fosfonet + H2O => Acetate + H+ + Phosphate. Phosphonoacetate phosphonohydrolase (EC 3.11.1.2), no gene assigned.

S-methyl-5'-thioadenosine degradation I
- 5-Methylthioadenosine + H2O => Adenine + 5-Methylthio-D-ribose. Methylthioadenosine methylthioribohydrolase (EC 3.2.2.16), no gene assigned.
- ATP + 5-Methylthio-D-ribose => ADP + methylthioribose-1-phosphate + H+. ATP:S5-methyl-5-thio-D-ribose 1-phosphotransferase (EC 2.7.1.100), no gene assigned.

S-methyl-5'-thioadenosine degradation IV
- 5-Methylthioadenosine + H2O => Adenine + 5-Methylthio-D-ribose. Methylthioadenosine methylthioribohydrolase (EC 3.2.2.16), no gene assigned.

L-cysteine biosynthesis VIII (Thermococcus kodakarensis)
- ADP + L-Serine => phosphoserine + AMP + H+. RXN-19824 (EC 2.7.1.226), no gene assigned.
- phosphoserine + H2S => L-Cysteine + Phosphate. O-phospho-L-serine:hydrogen-sulfide (EC 2.5.1.65), no gene assigned.

tetrathionate reduction I (to thiosulfate)
- Tetrathionate + A(H2) <=> an oxidized electron carrier + 2 H2S2O3. tetrathinate reductase (disproportionating), no gene assigned.

atrazine degradation III
- Atrazine + H2O => Cl- + Hydroxyatrazine + H+. Atrazine chlorohydrolase (EC 3.8.1.8), no gene assigned.
- Hydroxyatrazine + H+ + H2O => 2,4-Dihydroxy-6-(N'-ethyl)amino-1,3,5-triazine + 2-Propanamine. RXN-8938, no gene assigned.

omega-sulfo-II-dihydromenaquinone-9 biosynthesis
- 2-methyl-3-[(2E,10E,14E,18E,22E,26E,30E,33E)-3,7,11,15,19,23,27,31,35-nonamethylhexatriaconta-2,10,14,18,22,26,30,33-octaen-1-yl]naphthalene-1,4-dione + O2 + 2 H+ + 2 Reduced-ferredoxins => 2-[(2E,10E,14E,18E,22E,26E,30E,34E)-36-hydroxy-3,7,11,15,19,23,27,31,35-nonamethylhexatriaconta-2,10,14,18,22,26,30,34-octaen-1-yl]-3-methylnaphthalene-1,4-dione + 2 Oxidized-ferredoxins + H2O. RXN-16853 (EC 1.14.15.27), no gene assigned. PMID 19933331.
- 2-[(2E,10E,14E,18E,22E,26E,30E,34E)-36-hydroxy-3,7,11,15,19,23,27,31,35-nonamethylhexatriaconta-2,10,14,18,22,26,30,34-octaen-1-yl]-3-methylnaphthalene-1,4-dione + 3-phosphoadenylylsulfate => Adenosine 3-5-bisphosphate + S881 + H+. RXN-16854, no gene assigned. PMID 18928249.

cardiolipin and phosphatidylethanolamine biosynthesis (Xanthomonas)
- CDP-DAG + Aminoethanol => CMP + L-1-PHOSPHATIDYL-ETHANOLAMINE + H+. RXN-15544, no gene assigned. PMID 24707916.
- CDP-DAG + L-1-PHOSPHATIDYL-GLYCEROL => CARDIOLIPIN + CMP + H+. RXN-8141 (EC 2.7.8.41), no gene assigned.

ammonia oxidation IV (autotrophic ammonia oxidizers)
- Cytochromes-C-Oxidized (Cytochromes-C-Oxidized) + A-REDUCED-TORY-PROTEIN (Cytochromes-C554-Red) => A-REDUCED-TORY-PROTEIN (Cytochromes-C-Reduced) + Cytochromes-C-Oxidized (Cytochromes-C554-Ox). aldose 1-epimerase, no gene assigned. PMID 4372235.
- 2 Cytochromes-C-Oxidized + UQH2 <=> 2 A-REDUCED-TORY-PROTEIN + 2 H+ + UQ. 1.10.2.2-RXN (EC 7.1.1.8), no gene assigned.

thio-molybdenum cofactor biosynthesis
- Mo-molybdopterin + L-Cysteine + A(H2) => an oxidized electron carrier + Mo(=O)(=S)-molybdopterin cofactor + L-Alanine + H2O. ABA3 (EC 2.8.1.9), no gene assigned.

trehalose biosynthesis VII
- UDP-glucose + D-Glucose => H+ + TRHL + UDP. RXN-9613, no gene assigned.

catechol degradation to 2-hydroxypentadienoate I
- Catechol + O2 => 2-Hydroxymuconic semialdehyde + H+. Catechol:oxygen 2,3-oxidoreductase(decyclizing) (EC 1.13.11.2), no gene assigned.
- 2-Hydroxymuconic semialdehyde + H2O => (2Z)-2-hydroxypenta-2,4-dienoate + Formate + H+. 2-hydroxy-6-oxohepta-2,4-dienoate hydrolase (EC 3.7.1.9), no gene assigned.

salicylate degradation I
- SALC + NADH + O2 + 2 H+ => CO2 + Catechol + NAD + H2O. salicylate,NADH:oxygen oxidoreductase (1-hydroxylating, (EC 1.14.13.1), no gene assigned.

4-aminobutanoate degradation II
- 2-Oxoglutarate + GABA <=> L-Glutamate + 4-Oxobutanoate. 4-Aminobutanoate:2-oxoglutarate aminotransferase (EC 2.6.1.19), no gene assigned.
- NADP + 4-Oxobutanoate + H2O => NADPH + 2 H+ + Succinate. Succinate-semialdehyde:NADP+ oxidoreductase (EC 1.2.1.79), no gene assigned.

4-aminobutanoate degradation III
- 2-Oxoglutarate + GABA <=> L-Glutamate + 4-Oxobutanoate. 4-Aminobutanoate:2-oxoglutarate aminotransferase (EC 2.6.1.19), no gene assigned.
- NAD(P)+ + 4-Oxobutanoate + H2O => NADH-P-OR-NOP + 2 H+ + Succinate. Succinate-semialdehyde:NAD+ oxidoreductase (EC 1.2.1.16), no gene assigned.

4-aminobutanoate degradation I
- 2-Oxoglutarate + GABA <=> L-Glutamate + 4-Oxobutanoate. 4-Aminobutanoate:2-oxoglutarate aminotransferase (EC 2.6.1.19), no gene assigned.
- NAD + 4-Oxobutanoate + H2O => NADH + 2 H+ + Succinate. Succinate-semialdehyde:NAD+ oxidoreductase (EC 1.2.1.24), no gene assigned.

choline degradation IV
- Betaine aldehyde hydrate <=> Betaine aldehyde + H2O. RXN-6268, no gene assigned. PMID 16666370.
- Betaine aldehyde + NAD + H2O <=> BET + NADH + 2 H+. p-cumic alcohol:NAD+ oxidoreductase (EC 1.2.1.8), no gene assigned.

choline degradation I
- an oxidized electron carrier + Choline <=> Betaine aldehyde + A(H2). Choline dehydrogenase (EC 1.1.99.1), no gene assigned.
- Betaine aldehyde + NAD + H2O <=> BET + NADH + 2 H+. p-cumic alcohol:NAD+ oxidoreductase (EC 1.2.1.8), no gene assigned.

glycine betaine biosynthesis II (Gram-positive bacteria)
- Choline + NAD => Betaine aldehyde + NADH + H+. choline dehydrogenase, no gene assigned. PMID 8752328.
- Betaine aldehyde + NAD + H2O <=> BET + NADH + 2 H+. p-cumic alcohol:NAD+ oxidoreductase (EC 1.2.1.8), no gene assigned.

glycine betaine biosynthesis I (Gram-negative bacteria)
- an oxidized electron carrier + Choline <=> Betaine aldehyde + A(H2). Choline dehydrogenase (EC 1.1.99.1), no gene assigned.
- Betaine aldehyde + NAD + H2O <=> BET + NADH + 2 H+. p-cumic alcohol:NAD+ oxidoreductase (EC 1.2.1.8), no gene assigned.

deethylsimazine degradation
- Deisopropylatrazine + H2O => Cl- + Deisopropylhydroxyatrazine + H+. rxn06935, no gene assigned.
- Deisopropylhydroxyatrazine + H+ + H2O => NH3 + 2,4-Dihydroxy-6-(N'-ethyl)amino-1,3,5-triazine. Deisopropylhydroxyatrazine aminohydrolase, no gene assigned.

gamma-linolenate biosynthesis I (plants)
- (9Z,12Z)-octadeca-9,12-dienoyl-containing glycerolipid + O2 + 2 H+ + 2 Reduced-ferredoxins => (6Z,9Z,12Z)-octadecatrienoyl-containing glycerolipid + 2 Oxidized-ferredoxins + 2 H2O. RXN-8343 (EC 1.14.19.46), no gene assigned.

creatinine degradation III
- Creatinine + A(H2) + H2O => Acetate + an oxidized electron carrier + Methylguanidine. RXN-7261, no gene assigned.
- Methylguanidine + H2O => Methanamine + Urea. Methylguanidine amidinohydrolase (EC 3.5.3.16), no gene assigned.

salicylate biosynthesis I
- Chorismate <=> Isochorismate. Chorismate hydroxymutase (EC 5.4.4.2), no gene assigned.
- Isochorismate => SALC + Pyruvate. rxn04454 (EC 4.2.99.21), no gene assigned.

trehalose biosynthesis VI
- D-Glucose + NDP-alpha-D-glucoses <=> Nucleoside-Diphosphates + H+ + TRHL. ADP-glucose:D-glucose 1-alpha-D-glucosyltransferase (EC 2.4.1.245), no gene assigned.

cichoriin interconversion
- UDP-glucose + Esculetin => Cichoriin + H+ + UDP. UDPG:o-dihydroxycoumarin 7-O-glucosyltransferase (EC 2.4.1.104), no gene assigned. PMID 10940474.
- Cichoriin + H2O => Esculetin + D-Glucose. cichoriin transglucosylase (beta-glucosidase activity), no gene assigned.

thiosulfate disproportionation II (cytochrome)
- 2 Cytochromes-c3-Reduced + H+ + H2S2O3 => 2 Cytochromes-c3-Oxidized + H2S + Sulfite. thiosulfate reductase (disproportionating) (EC 1.8.2.5), no gene assigned.

peptidoglycan cross-bridge biosynthesis II (E. faecium)
- ATP + GlcNAc-(1->4)-MurNAc(oyl-L-Ala-gamma-D-iGln-L-Lys-D-Ala-D-Ala)-diphosphoundecaprenol + D-Aspartate => ADP + N-acetylmuramoyl-L-alanyl-D-isoglutaminyl-N-(beta-D-asparatyl)-L-lysyl-D-alanyl-D-alanine-diphosphoundecaprenyl-N-acetylglucosamine + H+ + Phosphate. RXN-11342 (EC 6.3.1.12), no gene assigned.
- NH3 + ATP + N-acetylmuramoyl-L-alanyl-D-isoglutaminyl-N-(beta-D-asparatyl)-L-lysyl-D-alanyl-D-alanine-diphosphoundecaprenyl-N-acetylglucosamine => AMP + N-acetylmuramoyl-L-alanyl-D-isoglutaminyl-N-(beta-D-asparaginyl)-L-lysyl-D-alanyl-D-alanine-diphosphoundecaprenyl-N-acetylglucosamine + PPi + H+. RXN-11338, no gene assigned.

atrazine degradation II
- Atrazine + A(H2) + O2 => Acetone + an oxidized electron carrier + Deisopropylatrazine + H2O. R462-RXN, no gene assigned.
- Atrazine + A(H2) + O2 => Acetaldehyde + an oxidized electron carrier + Deethylatrazine + H2O. R461-RXN, no gene assigned.

superpathway of glycolysis, pyruvate dehydrogenase, TCA, and glyoxylate bypass
- CoA + NAD + Pyruvate => Acetyl-CoA + CO2 + NADH. pyruvate:NAD+ 2-oxidoreductase (CoA-acetylating), no gene assigned.

pyruvate fermentation to acetate V
- CoA + NAD + Pyruvate => Acetyl-CoA + CO2 + NADH. pyruvate:NAD+ 2-oxidoreductase (CoA-acetylating), no gene assigned.
- ATP + CoA + Succinate <=> ADP + Phosphate + Succinyl-CoA. Succinate:CoA ligase (ADP-forming) (EC 6.2.1.5), no gene assigned.

arsonoacetate degradation
- Arsonoacetate + A(H2) => Acetate + an oxidized electron carrier + Arsenite. R425-RXN, no gene assigned.
- an oxidized electron carrier + Arsenite + H2O <=> Arsenate + A(H2) + H+. arsenate reductase (donor) (EC 1.20.99.1), no gene assigned.

sulfoacetaldehyde degradation II
- NAD + Sulfoacetaldehyde + H2O => Sulfoacetate + NADH + 2 H+. sulfoacetaldehyde:NAD+ oxidoreductase (EC 1.2.1.73), no gene assigned. PMID 18506422.

N-acetylglutaminylglutamine amide biosynthesis
- Acetyl-CoA + 2 L-Glutamine => CoA + N-acetyl-L-glutaminyl-L-glutamine + H+ + H2O. RXN-13455, no gene assigned.
- N-acetyl-L-glutaminyl-L-glutamine + L-Glutamine => (2S)-2-[[(2S)-2-acetamido-5-amino-5-oxopentanoyl]amino]pentanediamide + L-Glutamate. RXN-13456, no gene assigned. PMID 20571117.

xylogalacturonan biosynthesis
- 1-4-alpha-D-galacturonosyl + UDP-xylose => H+ + UDP + Xylogalacturonan. UDP-D-xylose:xylogalacturonan beta-1,3-xylosyltransferase (EC 2.4.2.41), no gene assigned.

dhurrin degradation
- Dhurrin + H2O => (S)-4-Hydroxymandelonitrile + D-Glucose. RXN-9588, no gene assigned.
- (S)-4-Hydroxymandelonitrile => p-Hydroxybenzaldehyde + HCN. 4-Hydroxymandelonitrile hydroxybenzaldehyde-lyase (EC 4.1.2.11), no gene assigned.

daphnin interconversion
- Daphnin + H2O => Daphnetin + D-Glucose. RXN-13453, no gene assigned.
- UDP-glucose + Daphnetin => Daphnin + H+ + UDP. UDPglucose:7,8-dihydroxycoumarin 7-O-beta-D-glucosyltransferase (EC 2.4.1.104), no gene assigned.

GDP-L-fucose biosynthesis II (from L-fucose)
- ATP + L-Fucose => ADP + L-Fucose 1-phosphate + H+. ATP:6-deoxy-L-galactose 1-phosphotransferase (EC 2.7.1.52), no gene assigned.
- L-Fucose 1-phosphate + GTP + H+ => GDP-L-Fuc + PPi. GDP fucose pyrophosphorylase (EC 2.7.7.30), no gene assigned.